39496.16 (emmamglass/ProbioticsAndWomensHealth): Glycolysis / Gluconeogenesis
Organism: Eubacterium ventriosum
25 reactions and 39 genes.
The model file names no subsystems; reactions are grouped by the subsystem or pathway that their identifiers have in BiGG, VMH, KEGG or MetaCyc, so a group may be only a fragment of its pathway.
Gene identifiers with a prefix, such as bhan:CGC63_10495, appear to be sequence matches in KEGG and can belong to other species.

reaction | equation | compartment | EC | gene rule | PMID
2-Phospho-D-glycerate 2,3-phosphomutase | 3-Phosphoglycerate <=> 2-Phospho-D-glycerate | cytosol | 5.4.2.1, 5.4.2.11, 5.4.2.12 | bhan:CGC63_10495 or psyt:DSAG12_03793 or dih:G7047_23820 or ooe:OEOE_0088 | -
14-3-2-protein | 2-Phospho-D-glycerate <=> Phosphoenolpyruvate + H2O | cytosol | 4.2.1.11 | era:ERE_09730 or rho:RHOM_10580 | -
ATP:oxaloacetate carboxy-lyase (transphosphorylating) | ATP + Oxaloacetate <=> ADP + CO2 + Phosphoenolpyruvate | cytosol | 4.1.1.49 | rgn:RGna_08985 | -
ATP:pyruvate 2-O-phosphotransferase | ADP + Phosphoenolpyruvate + H+ <=> ATP + Pyruvate | cytosol | 2.7.1.40 | rob:CK5_00340 | -
pyruvate dehydrogenase E1 component alpha subunit | Pyruvate + TPP + H+ => CO2 + 2-Hydroxyethyl-ThPP | cytosol | 1.2.4.1, 2.2.1.6, 4.1.1.1 | eel:EUBELI_00763 or rum:CK1_30980 | -
(S)-Lactate:NAD+ oxidoreductase | L-Lactate + NAD <=> NADH + Pyruvate + H+ | cytosol | 1.1.1.27 | ehl:EHLA_3075 | -
pyruvate synthase | CoA + Pyruvate + 2 Oxidizedferredoxin <=> CO2 + Acetyl-CoA + H+ + 2 Reducedferredoxin | cytosol | 1.2.7.-, 1.2.7.1 | elim:B2M23_03545 or emt:CPZ25_013680 or coo:CCU_01500 or cazo:G3A45_01210 or amij:EQM06_07025 | -
Aldose 1-epimerase | D-Glucose <=> beta-D-Glucose | cytosol | 5.1.3.3 | rgn:RGna_12115 or synp:Syn7502_02178 or rto:RTO_26970 | -
Glucokinase | ATP + beta-D-Glucose <=> ADP + H+ + beta-D-Glucose 6-phosphate | cytosol | 2.7.1.1, 2.7.1.2 | aarg:Aargi30884_22680 or myl:C3E77_01360 or coo:CCU_03010 | -
Glucose-6-Phosphate Isomerase | D-glucose-6-phosphate <=> beta-D-Glucose 6-phosphate | cytosol | 5.1.3.15, 5.3.1.9 | cct:CC1_12410 | -
Glucose-6-Phosphate Isomerase | beta-D-Glucose 6-phosphate <=> D-fructose-6-phosphate | cytosol | 5.3.1.9 | cct:CC1_12410 | -
Salicin 6-phosphate glucohydrolase | Salicin-6P + H2O <=> Saligenin + beta-D-Glucose 6-phosphate | cytosol | 3.2.1.86 | tae:TepiRe1_0055 or erb:A4V01_01000 or tur:AT726_08390 | -
Arbutin 6-phosphate glucohydrolase | Arbutin-6P + H2O <=> Quinol + beta-D-Glucose 6-phosphate | cytosol | 3.2.1.86 | tae:TepiRe1_0055 or erb:A4V01_01000 or tur:AT726_08390 | -
Protein-N(pai)-phosphohistidine:sugar N(pai)-phosphotransferase | Protein N-pros-phosphohistidine + ALPHA-D-GLUCOSE <=> Protein histidine + 6-O-phosphonato-alpha-D-glucopyranose | cytosol | 2.7.1.69 | csb:CLSA_c10070 or phx:KGNDJEFE_00644 or macr:BHM04_03765 | -
Protein-N(pai)-phosphohistidine:sugar N(pai)-phosphotransferase | Salicin + Protein N-pros-phosphohistidine <=> Salicin-6P + Protein histidine | cytosol | 2.7.1.69 | phx:KGNDJEFE_00644 or macr:BHM04_03765 | -
Protein-N(pai)-phosphohistidine:sugar N(pai)-phosphotransferase | Ursin + Protein N-pros-phosphohistidine <=> Arbutin-6P + Protein histidine | cytosol | 2.7.1.69 | phx:KGNDJEFE_00644 or macr:BHM04_03765 | -
RXN-6182 | 6-O-phosphonato-alpha-D-glucopyranose <=> 6-O-phosphonato-beta-D-fructofuranose | cytosol | 5.3.1.9 | cct:CC1_12410 | -
6-phosphofructokinase | ATP + 6-O-phosphonato-beta-D-fructofuranose <=> ADP + H+ + 1,6-di-O-phosphonato-beta-D-fructofuranose | cytosol | 2.7.1.11 | eel:EUBELI_00483 or rix:RO1_04120 | -
1,6-Diphosphofructose aldolase | 1,6-di-O-phosphonato-beta-D-fructofuranose <=> Glycerone-phosphate + Glyceraldehyde3-phosphate | cytosol | 4.1.2.13 | rto:RTO_14410 | -
Triosephosphate Isomerase | Glyceraldehyde3-phosphate <=> Glycerone-phosphate | cytosol | 5.3.1.1 | cct:CC1_18650 | -
3-phosphoglyceraldehyde dehydrogenase | NAD + Phosphate + Glyceraldehyde3-phosphate <=> NADH + 1,3-Bisphospho-D-glycerate + H+ | cytosol | 1.2.1.12, 1.2.1.59 | bfi:CIY_14530 | -
3-PGK | ATP + 3-Phosphoglycerate <=> ADP + 1,3-Bisphospho-D-glycerate | cytosol | 2.7.2.3 | dsd:GD606_04755 or cso:CLS_28910 | -
ATP:alpha-D-glucose 6-phosphotransferase | ATP + ALPHA-D-GLUCOSE <=> ADP + H+ + 6-O-phosphonato-alpha-D-glucopyranose | cytosol | 2.7.1.1, 2.7.1.2 | aarg:Aargi30884_22680 or myl:C3E77_01360 or coo:CCU_03010 | -
ALCOHOL-DEHYDROG-RXN | Ethanol + NAD <=> NADH + H+ + Acetaldehyde | cytosol | 1.1.1.1, 1.1.1.71 | fsu:Fisuc_1458 | -
Phosphoglucomutase | Glucose-1-phosphate <=> D-glucose-6-phosphate | cytosol | 5.4.2.2, 5.4.2.5 | salx:SALLE_v1c03860 or csci:HDCHBGLK_01294 | -